# 2-Oxocarboxylic acid metabolism - Achromobacter xylosoxidans NH44784-1996
KEGG pathway axo01210
Organism: Achromobacter xylosoxidans NH44784-1996 (Prokaryotes > Bacteria > Betaproteobacteria > Achromobacter)
Derived from the reference map by orthology, which does not show that the pathway is active here.
Class: Pathway map

## Valine/isoleucine biosynthesis, pyruvate => valine / 2-oxobutanoate => isoleucine (module M00019, complete in this genome)
1) Pyruvate => (S)-2-Acetolactate. (S)-2-Acetolactate + CO2 <=> 2 Pyruvate (R00226, EC 2.2.1.6). Catalysed by acetolactate synthase I/II/III large subunit: NH44784_007521, NH44784_013281, NH44784_021401, NH44784_031171, NH44784_035031, NH44784_035201, NH44784_038821, NH44784_050111; acetolactate synthase I/III small subunit: NH44784_007511.
2) (S)-2-Acetolactate <=> 3-Hydroxy-3-methyl-2-oxobutanoic acid (R05071, EC 1.1.1.86). Catalysed by ketol-acid reductoisomerase: NH44784_007501.
3) 3-Hydroxy-3-methyl-2-oxobutanoic acid => (R)-2,3-Dihydroxy-3-methylbutanoate. (R)-2,3-Dihydroxy-3-methylbutanoate + NADP+ <=> 3-Hydroxy-3-methyl-2-oxobutanoic acid + NADPH + H+ (R04440, EC 1.1.1.86). Catalysed by ketol-acid reductoisomerase: NH44784_007501.
* Alternative to steps 2-3: (S)-2-Acetolactate => (R)-2,3-Dihydroxy-3-methylbutanoate. (R)-2,3-Dihydroxy-3-methylbutanoate + NADP+ <=> (S)-2-Acetolactate + NADPH + H+ (R04439, EC 1.1.1.86). Catalysed by ketol-acid reductoisomerase: NH44784_007501.
4) (R)-2,3-Dihydroxy-3-methylbutanoate => 3-Methyl-2-oxobutanoic acid. (R)-2,3-Dihydroxy-3-methylbutanoate <=> 3-Methyl-2-oxobutanoic acid + H2O (R04441, EC 4.2.1.9). Catalysed by dihydroxy-acid dehydratase: NH44784_013621, NH44784_026991.
5) 3-Methyl-2-oxobutanoic acid <=> L-Valine. L-Valine + 2-Oxoglutarate <=> 3-Methyl-2-oxobutanoic acid + L-Glutamate (R01214, EC 2.6.1.42). Catalysed by branched-chain amino acid aminotransferase: NH44784_005661, NH44784_011201.
6) New starting compound: 2-Oxobutanoate => (S)-2-Aceto-2-hydroxybutanoate. Pyruvate + 2-Oxobutanoate <=> (S)-2-Aceto-2-hydroxybutanoate + CO2 (R08648, EC 2.2.1.6). Catalysed by acetolactate synthase I/II/III large subunit: NH44784_007521, NH44784_013281, NH44784_021401, NH44784_031171, NH44784_035031, NH44784_035201, NH44784_038821, NH44784_050111; acetolactate synthase I/III small subunit: NH44784_007511.
7) (S)-2-Aceto-2-hydroxybutanoate <=> (R)-3-Hydroxy-3-methyl-2-oxopentanoate (R05069, EC 1.1.1.86). Catalysed by ketol-acid reductoisomerase: NH44784_007501.
8) (R)-3-Hydroxy-3-methyl-2-oxopentanoate => (R)-2,3-Dihydroxy-3-methylpentanoate. (R)-2,3-Dihydroxy-3-methylpentanoate + NADP+ <=> (R)-3-Hydroxy-3-methyl-2-oxopentanoate + NADPH + H+ (R05068, EC 1.1.1.86). Catalysed by ketol-acid reductoisomerase: NH44784_007501.
9) (R)-2,3-Dihydroxy-3-methylpentanoate => (S)-3-Methyl-2-oxopentanoic acid. (R)-2,3-Dihydroxy-3-methylpentanoate <=> (S)-3-Methyl-2-oxopentanoic acid + H2O (R05070, EC 4.2.1.9). Catalysed by dihydroxy-acid dehydratase: NH44784_013621, NH44784_026991.
10) (S)-3-Methyl-2-oxopentanoic acid <=> L-Isoleucine. L-Isoleucine + 2-Oxoglutarate <=> (S)-3-Methyl-2-oxopentanoic acid + L-Glutamate (R02199, EC 2.6.1.42). Catalysed by branched-chain amino acid aminotransferase: NH44784_005661, NH44784_011201.

## Citrate cycle, first carbon oxidation, oxaloacetate => 2-oxoglutarate (module M00010, complete in this genome)
1) Oxaloacetate + Acetyl-CoA => Citrate. Citrate + CoA <=> Acetyl-CoA + H2O + Oxaloacetate (R00351, EC 2.3.3.1, 2.3.3.5). Catalysed by citrate synthase: NH44784_004451, NH44784_026421, NH44784_028351, NH44784_051101; 2-methylcitrate synthase: NH44784_004541.
2) Citrate => Isocitrate. Citrate <=> cis-Aconitate + H2O (R01325, EC 4.2.1.3). Catalysed by aconitate hydratase: NH44784_032441, NH44784_060381; aconitate hydratase 2 / 2-methylisocitrate dehydratase: NH44784_036531. Then: Isocitrate <=> cis-Aconitate + H2O (R01900, EC 4.2.1.3). Catalysed by aconitate hydratase: NH44784_032441, NH44784_060381; aconitate hydratase 2 / 2-methylisocitrate dehydratase: NH44784_036531. Alternatively: Citrate <=> Isocitrate (R01324, EC 4.2.1.3). Catalysed by aconitate hydratase: NH44784_032441, NH44784_060381; aconitate hydratase 2 / 2-methylisocitrate dehydratase: NH44784_036531.
3) Isocitrate => 2-Oxoglutarate. Isocitrate + NADP+ <=> Oxalosuccinate + NADPH + H+ (R01899, EC 1.1.1.42). Catalysed by isocitrate dehydrogenase: NH44784_008091, NH44784_048311. Then: Oxalosuccinate <=> 2-Oxoglutarate + CO2 (R00268, EC 1.1.1.42). Catalysed by isocitrate dehydrogenase: NH44784_008091, NH44784_048311. Alternatively: Isocitrate + NADP+ <=> 2-Oxoglutarate + CO2 + NADPH + H+ (R00267, EC 1.1.1.42). Catalysed by isocitrate dehydrogenase: NH44784_008091, NH44784_048311.

## Ornithine biosynthesis, glutamate => ornithine (module M00028, complete in this genome)
1) L-Glutamate => N-Acetyl-L-glutamate. Acetyl-CoA + L-Glutamate <=> CoA + N-Acetyl-L-glutamate (R00259, EC 2.3.1.1). Catalysed by glutamate N-acetyltransferase / amino-acid N-acetyltransferase: NH44784_016081; amino-acid N-acetyltransferase: NH44784_000861.
2) N-Acetyl-L-glutamate => N-Acetyl-L-glutamate 5-phosphate. ATP + N-Acetyl-L-glutamate <=> ADP + N-Acetyl-L-glutamate 5-phosphate (R02649, EC 2.7.2.8). Catalysed by acetylglutamate kinase: NH44784_025131.
3) N-Acetyl-L-glutamate 5-phosphate => N-Acetyl-L-glutamate 5-semialdehyde. N-Acetyl-L-glutamate 5-semialdehyde + Orthophosphate + NADP+ <=> N-Acetyl-L-glutamate 5-phosphate + NADPH + H+ (R03443, EC 1.2.1.38). Catalysed by N-acetyl-gamma-glutamyl-phosphate reductase: NH44784_015091, NH44784_048581.
4) N-Acetyl-L-glutamate 5-semialdehyde => N-Acetylornithine. N-Acetylornithine + 2-Oxoglutarate <=> N-Acetyl-L-glutamate 5-semialdehyde + L-Glutamate (R02283, EC 2.6.1.11). Catalysed by acetylornithine/N-succinyldiaminopimelate aminotransferase: NH44784_001091, NH44784_021211.
5) N-Acetylornithine => L-Ornithine. N-Acetylornithine + H2O <=> Acetate + L-Ornithine (R00669, EC 3.5.1.16). Catalysed by acetylornithine deacetylase: NH44784_005471, NH44784_031191, NH44784_054001, NH44784_059941. Alternatively: N-Acetylornithine + L-Glutamate <=> L-Ornithine + N-Acetyl-L-glutamate (R02282, EC 2.3.1.35). Catalysed by glutamate N-acetyltransferase / amino-acid N-acetyltransferase: NH44784_016081.

## Leucine biosynthesis, 2-oxoisovalerate => 2-oxoisocaproate (module M00432, complete in this genome)
1) 3-Methyl-2-oxobutanoic acid + Acetyl-CoA => alpha-Isopropylmalate. alpha-Isopropylmalate + CoA <=> Acetyl-CoA + 3-Methyl-2-oxobutanoic acid + H2O (R01213, EC 2.3.3.13). Catalysed by 2-isopropylmalate synthase: NH44784_020581, NH44784_026961.
2) alpha-Isopropylmalate => (2R,3S)-3-Isopropylmalate. alpha-Isopropylmalate <=> 2-Isopropylmaleate + H2O (R03968, EC 4.2.1.33). Catalysed by 3-isopropylmalate/(R)-2-methylmalate dehydratase large subunit: NH44784_024391, NH44784_038471; 3-isopropylmalate/(R)-2-methylmalate dehydratase small subunit: NH44784_024401, NH44784_038481. Then: (2R,3S)-3-Isopropylmalate <=> 2-Isopropylmaleate + H2O (R04001, EC 4.2.1.33). Catalysed by 3-isopropylmalate/(R)-2-methylmalate dehydratase large subunit: NH44784_024391, NH44784_038471; 3-isopropylmalate/(R)-2-methylmalate dehydratase small subunit: NH44784_024401, NH44784_038481.
3) (2R,3S)-3-Isopropylmalate => 4-Methyl-2-oxopentanoate. (2R,3S)-3-Isopropylmalate + NAD+ <=> (2S)-2-Isopropyl-3-oxosuccinate + NADH + H+ (R04426, EC 1.1.1.85). Catalysed by 3-isopropylmalate dehydrogenase: NH44784_038491. Then: 4-Methyl-2-oxopentanoate + CO2 <=> (2S)-2-Isopropyl-3-oxosuccinate (R01652). Non-enzymatic.

## Ectoine biosynthesis, aspartate => ectoine (module M00033, partly present)
1) L-Aspartate => 4-Phospho-L-aspartate. ATP + L-Aspartate <=> ADP + 4-Phospho-L-aspartate (R00480, EC 2.7.2.4). Catalysed by aspartate kinase: NH44784_061661.
2) 4-Phospho-L-aspartate => L-Aspartate 4-semialdehyde. L-Aspartate 4-semialdehyde + Orthophosphate + NADP+ <=> 4-Phospho-L-aspartate + NADPH + H+ (R02291, EC 1.2.1.11). Catalysed by aspartate-semialdehyde dehydrogenase: NH44784_038501.
3) L-Aspartate 4-semialdehyde => L-2,4-Diaminobutanoate. L-Glutamate + L-Aspartate 4-semialdehyde <=> 2-Oxoglutarate + L-2,4-Diaminobutanoate (R06977, EC 2.6.1.76). Catalysed by diaminobutyrate-2-oxoglutarate transaminase: NH44784_037271.
4) L-2,4-Diaminobutanoate => N(gamma)-Acetyldiaminobutyrate. Reaction R06978. No gene is listed for this step.
5) N(gamma)-Acetyldiaminobutyrate => Ectoine. N(gamma)-Acetyldiaminobutyrate <=> H2O + Ectoine (R06979, EC 4.2.1.108). Catalysed by L-ectoine synthase: NH44784_037281.

## Isoleucine biosynthesis, pyruvate => 2-oxobutanoate (module M00535, partly present)
1) Pyruvate => (R)-2-Methylmalate. Reaction R07399. No gene is listed for this step.
2) (R)-2-Methylmalate => 2-Methylmaleate. (R)-2-Methylmalate <=> 2-Methylmaleate + H2O (R03896, EC 4.2.1.35). Catalysed by 3-isopropylmalate/(R)-2-methylmalate dehydratase large subunit: NH44784_024391, NH44784_038471; 3-isopropylmalate/(R)-2-methylmalate dehydratase small subunit: NH44784_024401, NH44784_038481.
3) 2-Methylmaleate => D-erythro-3-Methylmalate. 2-Methylmaleate + H2O <=> D-erythro-3-Methylmalate (R03898, EC 4.2.1.35). Catalysed by 3-isopropylmalate/(R)-2-methylmalate dehydratase large subunit: NH44784_024391, NH44784_038471; 3-isopropylmalate/(R)-2-methylmalate dehydratase small subunit: NH44784_024401, NH44784_038481.
4) D-erythro-3-Methylmalate => 2-Oxobutanoate. 2-Oxobutanoate + CO2 + NADH + H+ <=> D-erythro-3-Methylmalate + NAD+ (R00994, EC 1.1.1.85). Catalysed by 3-isopropylmalate dehydrogenase: NH44784_038491.

## Further reactions
* Links 2-Oxoglutarate + L-Phenylalanine and L-Glutamate + Phenylpyruvate. L-Phenylalanine + 2-Oxoglutarate <=> Phenylpyruvate + L-Glutamate (R00694, EC 2.6.1.1). Catalysed by aspartate aminotransferase: NH44784_015681, NH44784_031161, NH44784_048761, NH44784_050391.
* Links 2-Oxoglutarate + L-Tyrosine and L-Glutamate + 3-(4-Hydroxyphenyl)pyruvate. L-Tyrosine + 2-Oxoglutarate <=> 3-(4-Hydroxyphenyl)pyruvate + L-Glutamate (R00734, EC 2.6.1.1). Catalysed by aspartate aminotransferase: NH44784_015681, NH44784_031161, NH44784_048761, NH44784_050391.
* 2-Oxoglutarate => Succinyl-CoA. 2-Oxoglutarate + CoA + NAD+ <=> Succinyl-CoA + CO2 + NADH + H+ (R08549, EC 1.2.1.105). Catalysed by 2-oxoglutarate dehydrogenase E1 component: NH44784_004341; dihydrolipoyl dehydrogenase: NH44784_004311, NH44784_027011, NH44784_041831, NH44784_042391, NH44784_044821; 2-oxoglutarate dehydrogenase E2 component (dihydrolipoamide succinyltransferase): NH44784_004321.
* 2-Oxoadipate => Glutaryl-CoA. 2-Oxoadipate + CoA + NAD+ <=> Glutaryl-CoA + CO2 + NADH + H+ (R01933, EC 1.2.1.-). Catalysed by dihydrolipoyl dehydrogenase: NH44784_004311, NH44784_027011, NH44784_041831, NH44784_042391, NH44784_044821; 2-oxoglutarate dehydrogenase E2 component (dihydrolipoamide succinyltransferase): NH44784_004321.
* 2-Oxoadipate <=> L-2-Aminoadipate. L-2-Aminoadipate + 2-Oxoglutarate <=> 2-Oxoadipate + L-Glutamate (R01939, EC 2.6.1.39). Catalysed by 2-aminoadipate transaminase: NH44784_023511, NH44784_025511.
* Pyruvate => Acetyl-CoA. Pyruvate + CoA + NAD+ <=> Acetyl-CoA + CO2 + NADH + H+ (R00209, EC 1.2.1.104). Catalysed by pyruvate dehydrogenase E1 component: NH44784_004411, NH44784_040051, NH44784_042371; dihydrolipoyl dehydrogenase: NH44784_004311, NH44784_027011, NH44784_041831, NH44784_042391, NH44784_044821; pyruvate dehydrogenase E2 component (dihydrolipoyllysine-residue acetyltransferase): NH44784_027021, NH44784_042381.
* 3-Methyl-2-oxobutanoic acid => 2-Methylpropanoyl-CoA. 3-Methyl-2-oxobutanoic acid + CoA + NAD+ <=> 2-Methylpropanoyl-CoA + CO2 + NADH + H+ (R01210, EC 1.2.1.25). Catalysed by 2-oxoisovalerate dehydrogenase E1 component subunit alpha: NH44784_041801; 2-oxoisovalerate dehydrogenase E1 component subunit beta: NH44784_041811; dihydrolipoyl dehydrogenase: NH44784_004311, NH44784_027011, NH44784_041831, NH44784_042391, NH44784_044821; 2-oxoisovalerate dehydrogenase E2 component (dihydrolipoyl transacylase): NH44784_041821; 2-oxoisovalerate dehydrogenase E1 component: NH44784_027041.
* 2-Oxobutanoate <=> (S)-2-Aminobutanoate. (S)-2-Aminobutanoate + 2-Oxoglutarate <=> 2-Oxobutanoate + L-Glutamate (R10991, EC 2.6.1.42). Catalysed by branched-chain amino acid aminotransferase: NH44784_005661, NH44784_011201.
* (S)-3-Methyl-2-oxopentanoic acid => (S)-2-Methylbutanoyl-CoA. (S)-3-Methyl-2-oxopentanoic acid + CoA + NAD+ <=> (S)-2-Methylbutanoyl-CoA + CO2 + NADH + H+ (R03171, EC 1.2.1.25). Catalysed by 2-oxoisovalerate dehydrogenase E1 component subunit alpha: NH44784_041801; 2-oxoisovalerate dehydrogenase E1 component subunit beta: NH44784_041811; dihydrolipoyl dehydrogenase: NH44784_004311, NH44784_027011, NH44784_041831, NH44784_042391, NH44784_044821; 2-oxoisovalerate dehydrogenase E2 component (dihydrolipoyl transacylase): NH44784_041821; 2-oxoisovalerate dehydrogenase E1 component: NH44784_027041.
* Oxaloacetate <=> L-Aspartate. L-Aspartate + 2-Oxoglutarate <=> Oxaloacetate + L-Glutamate (R00355, EC 2.6.1.1). Catalysed by aspartate aminotransferase: NH44784_015681, NH44784_031161, NH44784_048761, NH44784_050391.
* alpha-Isopropylmalate => (2R,3S)-3-Isopropylmalate. (2R,3S)-3-Isopropylmalate <=> alpha-Isopropylmalate (R10170, EC 4.2.1.33). Catalysed by 3-isopropylmalate/(R)-2-methylmalate dehydratase large subunit: NH44784_024391, NH44784_038471; 3-isopropylmalate/(R)-2-methylmalate dehydratase small subunit: NH44784_024401, NH44784_038481.
* (2R,3S)-3-Isopropylmalate => 4-Methyl-2-oxopentanoate. (2R,3S)-3-Isopropylmalate + NAD+ <=> 4-Methyl-2-oxopentanoate + CO2 + NADH + H+ (R10052, EC 1.1.1.85). Catalysed by 3-isopropylmalate dehydrogenase: NH44784_038491.
* 4-Methyl-2-oxopentanoate <=> L-Leucine. L-Leucine + 2-Oxoglutarate <=> 4-Methyl-2-oxopentanoate + L-Glutamate (R01090, EC 2.6.1.42). Catalysed by branched-chain amino acid aminotransferase: NH44784_005661, NH44784_011201.
* 4-Methyl-2-oxopentanoate => 3-Methylbutanoyl-CoA. 4-Methyl-2-oxopentanoate + CoA + NAD+ <=> 3-Methylbutanoyl-CoA + CO2 + NADH + H+ (R01651, EC 1.2.1.25). Catalysed by 2-oxoisovalerate dehydrogenase E1 component subunit alpha: NH44784_041801; 2-oxoisovalerate dehydrogenase E1 component subunit beta: NH44784_041811; dihydrolipoyl dehydrogenase: NH44784_004311, NH44784_027011, NH44784_041831, NH44784_042391, NH44784_044821; 2-oxoisovalerate dehydrogenase E2 component (dihydrolipoyl transacylase): NH44784_041821; 2-oxoisovalerate dehydrogenase E1 component: NH44784_027041.
* L-Alanine <=> Pyruvate. L-Alanine + Glyoxylate <=> Pyruvate + Glycine (R00369, EC 2.6.1.-). Catalysed by 2-aminoadipate transaminase: NH44784_023511, NH44784_025511.
* 2-(2'-Methylthio)ethylmalic acid <=> 3-(2'-Methylthio)ethylmalic acid (R08620, EC 4.2.1.170). Catalysed by 3-isopropylmalate/(R)-2-methylmalate dehydratase large subunit: NH44784_024391, NH44784_038471.
* Links 2-Oxo-5-methylthiopentanoic acid and Homomethionine. 2-Oxo-5-methylthiopentanoic acid + L-Amino acid <=> Homomethionine + 2-Oxo acid (R08622, EC 2.6.1.-). Catalysed by branched-chain amino acid aminotransferase: NH44784_005661, NH44784_011201.
* 2-(3'-Methylthio)propylmalic acid <=> 3-(3'-Methylthio)propylmalic acid (R08624, EC 4.2.1.170). Catalysed by 3-isopropylmalate/(R)-2-methylmalate dehydratase large subunit: NH44784_024391, NH44784_038471.
* Links 2-Oxo-6-methylthiohexanoic acid and Dihomomethionine. 2-Oxo-6-methylthiohexanoic acid + L-Amino acid <=> Dihomomethionine + 2-Oxo acid (R08626, EC 2.6.1.-). Catalysed by branched-chain amino acid aminotransferase: NH44784_005661, NH44784_011201.
* 2-(4'-Methylthio)butylmalic acid <=> 3-(4'-Methylthio)butylmalic acid (R08628, EC 4.2.1.170). Catalysed by 3-isopropylmalate/(R)-2-methylmalate dehydratase large subunit: NH44784_024391, NH44784_038471.
* 2-(5'-Methylthio)pentylmalic acid <=> 3-(5'-Methylthio)pentylmalic acid (R08634, EC 4.2.1.170). Catalysed by 3-isopropylmalate/(R)-2-methylmalate dehydratase large subunit: NH44784_024391, NH44784_038471.
* 2-(6'-Methylthio)hexylmalic acid <=> 3-(6'-Methylthio)hexylmalic acid (R08641, EC 4.2.1.170). Catalysed by 3-isopropylmalate/(R)-2-methylmalate dehydratase large subunit: NH44784_024391, NH44784_038471.
* 2-(7'-Methylthio)heptylmalic acid <=> 3-(7'-Methylthio)heptylmalic acid (R08645, EC 4.2.1.170). Catalysed by 3-isopropylmalate/(R)-2-methylmalate dehydratase large subunit: NH44784_024391, NH44784_038471.

## Modules complete in this genome
* Valine/isoleucine biosynthesis, pyruvate => valine / 2-oxobutanoate => isoleucine (M00019)
* Ornithine biosynthesis, glutamate => ornithine (M00028)
* Citrate cycle, first carbon oxidation, oxaloacetate => 2-oxoglutarate (M00010)
* Citrate cycle, second carbon oxidation, 2-oxoglutarate => oxaloacetate (M00011)
* Leucine biosynthesis, 2-oxoisovalerate => 2-oxoisocaproate (M00432)
* Pyruvate oxidation, pyruvate => acetyl-CoA (M00307)
